One subsystem of The Consensus Genome-Scale Metabolic Model of Yeast (hongzhonglu/digital_cell_course), a genome-scale metabolic model of Saccharomyces cerevisiae S288C: 13 reactions and 8 genes.

- 2 H2O + TDP → H+ + 2 phosphate + thiamine in the extracellular. thiamin diphosphatase (EC 3.1.3.2), encoded by PHO3 [YBR092C]. MetaNetX ID curated (PR #220)
- H2O + TMP → phosphate + thiamine in the extracellular. thiamin phosphatase (EC 3.1.3.2), encoded by PHO3 [YBR092C].
- ATP + thiamine → AMP + H+ + TDP in the cytoplasm. thiamine diphosphokinase (EC 2.7.6.2), encoded by THI80 [YOR143C].
- ATP + TDP → ADP + thiamine(1+) triphosphate(4-) in the cytoplasm. thiamine-diphosphate kinase (EC 2.7.6.2), encoded by THI80 [YOR143C].
- 5'-phosphoribosyl-5-aminoimidazole → 4-amino-5-hydroxymethyl-2-methylpyrimidine + glycolaldehyde + H+ + phosphate in the cytoplasm. 4-amino-5-hydroxymethyl-2-methylpyrimidine synthetase, encoded by THI5 [YFL058W]. model.S(601,2491) curated (PR #222)
- 4-amino-5-hydroxymethyl-2-methylpyrimidine + ATP → 4-amino-2-methyl-5-phosphomethylpyrimidine + ADP + H+ in the cytoplasm. hydroxymethylpyrimidine kinase (ATP) (EC 2.7.1.49, 2.7.4.7), encoded by THI20 [YOL055C] or THI21 [YPL258C] or THI22 [YPR121W].
- 4-amino-2-methyl-5-phosphomethylpyrimidine + ATP → 4-amino-2-methyl-5-diphosphomethylpyrimidine + ADP in the cytoplasm. phosphomethylpyrimidine kinase (EC 2.7.1.49, 2.7.4.7), encoded by THI20 [YOL055C] or THI21 [YPL258C] or THI22 [YPR121W]. PMID 10383756.
- 4-amino-2-methyl-5-diphosphomethylpyrimidine + 4-methyl-5-(2-phosphonooxyethyl)thiazole + H+ → diphosphate + TMP in the cytoplasm. thiamine-phosphate diphosphorylase (EC 2.5.1.3, 2.7.1.50), encoded by THI6 [YPL214C].
- ATP + TMP → ADP + TDP in the cytoplasm. thiamine-phosphate kinase, no gene assigned.
- H2O + thiamine → 4-amino-5-hydroxymethyl-2-methylpyrimidine + 5-(2-hydroxyethyl)-4-methylthiazole + H+ in the cytoplasm. thiaminase, no gene assigned.
- H+ + L-cysteine + L-glycine + O-acetyl-L-homoserine + ribose-5-phosphate → 4-methyl-5-(2-phosphonooxyethyl)thiazole + acetate + ammonium + CO2 + gamma-aminobutyrate + 3 H2O + pyruvate in the cytoplasm. thiazole phosphate synthesis (ribose 5-phosphate), no gene assigned.
- D-xylulose 5-phosphate + H+ + L-cysteine + L-glycine + O-acetyl-L-homoserine → 4-methyl-5-(2-phosphonooxyethyl)thiazole + acetate + ammonium + CO2 + gamma-aminobutyrate + 3 H2O + pyruvate in the cytoplasm. thiazole phosphate synthesis (xylulose 5-phosphate), no gene assigned.
- (sulfur carrier)-H + L-cysteine ⇌ L-alanine + (sulfur carrier)-SH in the mitochondrion. L-cysteine:sulfur-acceptor sulfurtransferase (EC 2.8.1.7), encoded by NFS1 [YCL017C]. added after new annotation (PR #142)

Genes: THI20, THI21, THI22, PHO3, THI80, THI6, THI5, NFS1

Subsystem: Thiamine metabolism